Bordetella pertussis Tohama I SEED model (ModelSEED/ProjectNotebooks): genome-scale metabolic model of Bordetella pertussis Tohama I
File Bordetella pertussis Tohama I.xml in the GitHub repository ModelSEED/ProjectNotebooks.

The model has 1238 reactions, 1096 metabolites and 784 genes. Metabolites by compartment: cytosol 957, extracellular 139.

Subsystems (reactions, genes):
- Reactions with no subsystem: 698, 420
- Exchange and demand reactions: 70, 0
- Fatty Acid Biosynthesis FASII: 40, 16
- pyrimidine conversions: 16, 9
- Folate Biosynthesis: 16, 12
- Methionine Biosynthesis: 14, 11
- Branched-Chain Amino Acid Biosynthesis: 14, 17
- TCA Cycle: 14, 18
- KDO2-Lipid A biosynthesis: 13, 12
- Heme and Siroheme Biosynthesis: 12, 9
- De Novo Purine Biosynthesis: 11, 11
- NAD and NADP cofactor biosynthesis global: 11, 10
- Isoleucine degradation: 10, 35
- Purine conversions: 10, 10
- Coenzyme A Biosynthesis: 10, 9
- Arginine Biosynthesis: 9, 13
- Pyridoxin (Vitamin B6) Biosynthesis: 9, 7
- Mevalonate Branch of Isoprenoid Biosynthesis: 9, 7
- Histidine Biosynthesis: 9, 11
- Leucine Degradation and HMG-CoA Metabolism: 9, 15
- Tryptophan synthesis: 9, 8
- Ubiquinone Biosynthesis: 8, 9
- Riboflavin, FMN and FAD metabolism: 8, 6
- Valine degradation: 8, 28
- Common Pathway For Synthesis of Aromatic Compounds (DAHP synthase to chorismate): 7, 9
- Methylcitrate cycle: 6, 8
- Arginine and Ornithine Degradation: 6, 7
- Glycerol and Glycerol-3-phosphate Uptake and Utilization: 6, 4
- n-Phenylalkanoic acid degradation: 6, 11
- Glutamine, Glutamate, Aspartate and Asparagine Biosynthesis: 6, 9
- Thiamin biosynthesis: 6, 6
- Lysine Biosynthesis DAP Pathway: 6, 7
- Glycolysis and Gluconeogenesis: 5, 6
- Proline Synthesis: 5, 5
- MLST: 5, 7
- Acetyl-CoA fermentation to Butyrate: 4, 5
- Pentose phosphate pathway: 4, 3
- Sialic Acid Metabolism: 4, 3
- dTDP-rhamnose synthesis: 4, 5
- Formaldehyde assimilation: Ribulose monophosphate pathway: 4, 3
- Methylglyoxal Metabolism: 4, 5
- Pyruvate metabolism I: anaplerotic reactions, PEP: 4, 6
- LOS core oligosaccharide biosynthesis: 4, 3
- Catechol branch of beta-ketoadipate pathway: 4, 8
- Pyruvate Alanine Serine Interconversions: 4, 4
- Biotin biosynthesis: 4, 5
- Threonine and Homoserine Biosynthesis: 4, 5
- Butanol Biosynthesis: 3, 24
- Pyruvate metabolism II: acetyl-CoA, acetogenesis from pyruvate: 3, 6
- Inositol catabolism: 3, 5
- Polyamine Metabolism: 3, 2
- Isoprenoid Biosynthesis: 3, 2
- Serine Biosynthesis: 3, 8
- Alanine biosynthesis: 3, 5
- Glycine cleavage system: 3, 4
- Inorganic Sulfur Assimilation: 3, 4
- Proline, 4-hydroxyproline uptake and utilization: 3, 2
- Glyoxylate bypass: 3, 6
- Coenzyme B12 biosynthesis: 3, 1
- Fermentations: Mixed acid: 2, 2
- Protocatechuate branch of beta-ketoadipate pathway: 2, 2
- Pyrimidine utilization: 2, 1
- Protection from Reactive Oxygen Species: 2, 2
- Phenylalanine and Tyrosine Branches from Chorismate: 2, 1
- D-galactarate, D-glucarate and D-glycerate catabolism: 2, 2
- Respiratory dehydrogenases 1: 2, 4
- Choline and Betaine Uptake and Betaine Biosynthesis: 2, 1
- Carotenoids: 2, 2
- One-carbon metabolism by tetrahydropterines: 2, 3
- Glycerolipid and Glycerophospholipid Metabolism in Bacteria: 2, 4
- Threonine degradation: 1, 1
- CMP-N-acetylneuraminate Biosynthesis: 1, 1
- Trehalose Biosynthesis: 1, 1
- Methicillin resistance in Staphylococci: 1, 1
- Lysine degradation: 1, 1
- Aromatic amino acid degradation: 1, 1
- Protein Acetylation and Deacetylation in Bacteria: 1, 2
- Di-Inositol-Phosphate biosynthesis: 1, 2
- Calvin-Benson cycle: 1, 1
- Menaquinone and Phylloquinone Biosynthesis: 1, 1
- Lipid A-Ara4N pathway ( Polymyxin resistance ): 1, 3
- Pterin biosynthesis: 1, 1
- Glu-tRNA(Gln) transamidation: 1, 1
- Glycolate, glyoxylate interconversions: 1, 1
- Chorismate Synthesis: 1, 1
- Teichoic and lipoteichoic acids biosynthesis: 1, 1
- D-ribose utilization: 1, 1
- Nudix proteins (nucleoside triphosphate hydrolases): 1, 1
- Threonine anaerobic catabolism gene cluster: 1, 1
- Maltose and Maltodextrin Utilization: 1, 1
- Sucrose Metabolism: 1, 1
- Phenylalanine synthesis: 1, 2
- Glutathione synthesis: 1, 1
- Mannose Metabolism: 1, 2
- Serine-glyoxylate cycle: 1, 2
- Propanediol utilization: 1, 1
- Formate dehydrogenase: 1, 1
- tRNA processing: 1, 5
- Terminal cytochrome C oxidases: 1, 8
- Transport of Nickel and Cobalt: 1, 3
- Glyoxylate Synthesis: 1, 1

Biomass reaction Biomass: 40 H2O + 40 ATP + 3.68433e-06 NAD + 3.29153e-06 NADP + 3.19244e-06 CoA + 1.38581e-05 PPi + 3.11497e-06 FAD + 9.91473e-06 Pyridoxal phosphate + 6.11284e-06 S-Adenosyl-L-methionine + 7.0492e-06 AMP + 3.97235e-06 Heme + 4.43459e-05 Mn2+ + 5.53067e-06 GDP + 3.75235e-05 Zn2+ + 4.69043e-06 GTP + 7.97067e-06 GSH + 7.57461e-06 CMP + 2.54065e-05 Sulfate + 5.0813e-06 CTP + 5.76602e-06 TPP + 3.87147e-05 Cu2+ + 6.09756e-05 Ca2+ + 5.5057e-06 Tetrahydrofolate + 6.08236e-06 CDP + 6.96864e-05 Cl- + 2.71003e-05 Putrescine + 6.73764e-06 GMP + 4.13394e-05 Co2+ + 5.1784e-06 10-Formyltetrahydrofolate + 6.25391e-05 K+ + 6.48677e-06 Riboflavin + 0.000101626 Mg + 1.64799e-05 Spermidine + 5.33703e-06 5-Methyltetrahydrofolate + 2.68615e-06 Siroheme + 6.76407e-05 Bactoprenyl diphosphate + 4.3554e-05 Fe2+ + 4.3554e-05 fe3 + 0.025 DNA + 0.05 mRNA + 0.5 Protein + 6.832e-06 ACP + 1.49844e-05 core oligosaccharide lipid A + 1.60875e-05 Phosphatidylglycerol dioctadecanoyl + 3.35954e-06 Ubiquinone-8 + 3.15338e-05 Peptidoglycan polymer (n subunits) + 1.66889e-05 Diisoheptadecanoylphosphatidylglycerol + 1.66889e-05 Dianteisoheptadecanoylphosphatidylglycerol + 8.54993e-06 Stearoylcardiolipin (B. subtilis) + 8.89047e-06 Isoheptadecanoylcardiolipin (B. subtilis) + 8.89047e-06 Anteisoheptadecanoylcardiolipin (B. subtilis) => 40 ADP + 40 Phosphate + 40 H+ + Biomass + 6.832e-06 apo-ACP + 3.15338e-05 Peptidoglycan polymer (n-1 subunits)